Organism: Homo sapiens

Associated metabolites:
TG(20:3(5Z,8Z,11Z)/24:0/18:2(9Z,12Z)); TG(20:3(5Z,8Z,11Z)/24:0/18:3(6Z,9Z,12Z)); TG(20:3(5Z,8Z,11Z)/24:0/20:2n6); TG(20:3(5Z,8Z,11Z)/24:0/20:3n6); TG(20:3(5Z,8Z,11Z)/24:0/20:4(5Z,8Z,11Z,14Z)); TG(20:3(5Z,8Z,11Z)/24:0/22:2(13Z,16Z)); TG(20:3(5Z,8Z,11Z)/24:0/22:4(7Z,10Z,13Z,16Z)); TG(20:3(5Z,8Z,11Z)/24:0/22:5(4Z,7Z,10Z,13Z,16Z)); TG(20:3(5Z,8Z,11Z)/24:0/18:3(9Z,12Z,15Z)); TG(20:3(5Z,8Z,11Z)/24:0/18:4(6Z,9Z,12Z,15Z)); TG(20:3(5Z,8Z,11Z)/24:0/20:4(8Z,11Z,14Z,17Z)); TG(20:3(5Z,8Z,11Z)/24:0/20:5(5Z,8Z,11Z,14Z,17Z)); TG(20:3(5Z,8Z,11Z)/24:0/22:5(7Z,10Z,13Z,16Z,19Z)); TG(20:3(5Z,8Z,11Z)/24:0/22:6(4Z,7Z,10Z,13Z,16Z,19Z)); TG(20:3(5Z,8Z,11Z)/24:0/O-18:0); TG(20:3(5Z,8Z,11Z)/14:1(9Z)/20:3(5Z,8Z,11Z)); TG(20:3(5Z,8Z,11Z)/14:1(9Z)/22:1(13Z)); TG(20:3(5Z,8Z,11Z)/14:1(9Z)/24:1(15Z)); TG(20:3(5Z,8Z,11Z)/14:1(9Z)/18:2(9Z,12Z)); TG(20:3(5Z,8Z,11Z)/14:1(9Z)/18:3(6Z,9Z,12Z)); TG(20:3(5Z,8Z,11Z)/14:1(9Z)/20:2n6); TG(20:3(5Z,8Z,11Z)/14:1(9Z)/20:3n6); TG(20:3(5Z,8Z,11Z)/14:1(9Z)/20:4(5Z,8Z,11Z,14Z)); TG(20:3(5Z,8Z,11Z)/14:1(9Z)/22:2(13Z,16Z)); TG(20:3(5Z,8Z,11Z)/14:1(9Z)/22:4(7Z,10Z,13Z,16Z)); TG(20:3(5Z,8Z,11Z)/14:1(9Z)/22:5(4Z,7Z,10Z,13Z,16Z)); TG(20:3(5Z,8Z,11Z)/14:1(9Z)/18:3(9Z,12Z,15Z)); TG(20:3(5Z,8Z,11Z)/14:1(9Z)/18:4(6Z,9Z,12Z,15Z)); TG(20:3(5Z,8Z,11Z)/14:1(9Z)/20:4(8Z,11Z,14Z,17Z)); TG(20:3(5Z,8Z,11Z)/14:1(9Z)/20:5(5Z,8Z,11Z,14Z,17Z)); TG(20:3(5Z,8Z,11Z)/14:1(9Z)/22:5(7Z,10Z,13Z,16Z,19Z)); TG(20:3(5Z,8Z,11Z)/14:1(9Z)/22:6(4Z,7Z,10Z,13Z,16Z,19Z)); TG(20:3(5Z,8Z,11Z)/14:1(9Z)/O-18:0); TG(20:3(5Z,8Z,11Z)/16:1(9Z)/20:3(5Z,8Z,11Z)); TG(20:3(5Z,8Z,11Z)/16:1(9Z)/22:1(13Z)); TG(20:3(5Z,8Z,11Z)/16:1(9Z)/24:1(15Z)); TG(20:3(5Z,8Z,11Z)/16:1(9Z)/18:2(9Z,12Z)); TG(20:3(5Z,8Z,11Z)/16:1(9Z)/18:3(6Z,9Z,12Z)); TG(20:3(5Z,8Z,11Z)/16:1(9Z)/20:2n6); TG(20:3(5Z,8Z,11Z)/16:1(9Z)/20:3n6); TG(20:3(5Z,8Z,11Z)/16:1(9Z)/20:4(5Z,8Z,11Z,14Z)); TG(20:3(5Z,8Z,11Z)/16:1(9Z)/22:2(13Z,16Z)); TG(20:3(5Z,8Z,11Z)/16:1(9Z)/22:4(7Z,10Z,13Z,16Z)); TG(20:3(5Z,8Z,11Z)/16:1(9Z)/22:5(4Z,7Z,10Z,13Z,16Z)); TG(20:3(5Z,8Z,11Z)/16:1(9Z)/18:3(9Z,12Z,15Z)); TG(20:3(5Z,8Z,11Z)/16:1(9Z)/18:4(6Z,9Z,12Z,15Z)); TG(20:3(5Z,8Z,11Z)/16:1(9Z)/20:4(8Z,11Z,14Z,17Z)); TG(20:3(5Z,8Z,11Z)/16:1(9Z)/20:5(5Z,8Z,11Z,14Z,17Z)); TG(20:3(5Z,8Z,11Z)/16:1(9Z)/22:5(7Z,10Z,13Z,16Z,19Z)); TG(20:3(5Z,8Z,11Z)/16:1(9Z)/22:6(4Z,7Z,10Z,13Z,16Z,19Z)); TG(20:3(5Z,8Z,11Z)/16:1(9Z)/O-18:0); TG(20:3(5Z,8Z,11Z)/18:1(11Z)/20:3(5Z,8Z,11Z)); TG(20:3(5Z,8Z,11Z)/18:1(11Z)/22:1(13Z)); TG(20:3(5Z,8Z,11Z)/18:1(11Z)/24:1(15Z)); TG(20:3(5Z,8Z,11Z)/18:1(11Z)/18:2(9Z,12Z)); TG(20:3(5Z,8Z,11Z)/18:1(11Z)/18:3(6Z,9Z,12Z)); TG(20:3(5Z,8Z,11Z)/18:1(11Z)/20:2n6); TG(20:3(5Z,8Z,11Z)/18:1(11Z)/20:3n6); TG(20:3(5Z,8Z,11Z)/18:1(11Z)/20:4(5Z,8Z,11Z,14Z)); TG(20:3(5Z,8Z,11Z)/18:1(11Z)/22:2(13Z,16Z)); TG(20:3(5Z,8Z,11Z)/18:1(11Z)/22:4(7Z,10Z,13Z,16Z)); TG(20:3(5Z,8Z,11Z)/18:1(11Z)/22:5(4Z,7Z,10Z,13Z,16Z)); TG(20:3(5Z,8Z,11Z)/18:1(11Z)/18:3(9Z,12Z,15Z)); TG(20:3(5Z,8Z,11Z)/18:1(11Z)/18:4(6Z,9Z,12Z,15Z)); TG(20:3(5Z,8Z,11Z)/18:1(11Z)/20:4(8Z,11Z,14Z,17Z)); TG(20:3(5Z,8Z,11Z)/18:1(11Z)/20:5(5Z,8Z,11Z,14Z,17Z)); TG(20:3(5Z,8Z,11Z)/18:1(11Z)/22:5(7Z,10Z,13Z,16Z,19Z)); TG(20:3(5Z,8Z,11Z)/18:1(11Z)/22:6(4Z,7Z,10Z,13Z,16Z,19Z)); TG(20:3(5Z,8Z,11Z)/18:1(11Z)/O-18:0); TG(20:3(5Z,8Z,11Z)/18:1(9Z)/20:3(5Z,8Z,11Z)); TG(20:3(5Z,8Z,11Z)/18:1(9Z)/22:1(13Z)); TG(20:3(5Z,8Z,11Z)/18:1(9Z)/24:1(15Z)); TG(20:3(5Z,8Z,11Z)/18:1(9Z)/18:2(9Z,12Z)); TG(20:3(5Z,8Z,11Z)/18:1(9Z)/18:3(6Z,9Z,12Z)); TG(20:3(5Z,8Z,11Z)/18:1(9Z)/20:2n6); TG(20:3(5Z,8Z,11Z)/18:1(9Z)/20:3n6); TG(20:3(5Z,8Z,11Z)/18:1(9Z)/20:4(5Z,8Z,11Z,14Z)); TG(20:3(5Z,8Z,11Z)/18:1(9Z)/22:2(13Z,16Z)); TG(20:3(5Z,8Z,11Z)/18:1(9Z)/22:4(7Z,10Z,13Z,16Z)); TG(20:3(5Z,8Z,11Z)/18:1(9Z)/22:5(4Z,7Z,10Z,13Z,16Z)); TG(20:3(5Z,8Z,11Z)/18:1(9Z)/18:3(9Z,12Z,15Z)); TG(20:3(5Z,8Z,11Z)/18:1(9Z)/18:4(6Z,9Z,12Z,15Z)); TG(20:3(5Z,8Z,11Z)/18:1(9Z)/20:4(8Z,11Z,14Z,17Z)); TG(20:3(5Z,8Z,11Z)/18:1(9Z)/20:5(5Z,8Z,11Z,14Z,17Z)); TG(20:3(5Z,8Z,11Z)/18:1(9Z)/22:5(7Z,10Z,13Z,16Z,19Z)); TG(20:3(5Z,8Z,11Z)/18:1(9Z)/22:6(4Z,7Z,10Z,13Z,16Z,19Z)); TG(20:3(5Z,8Z,11Z)/18:1(9Z)/O-18:0); TG(20:3(5Z,8Z,11Z)/20:1(11Z)/20:3(5Z,8Z,11Z)); TG(20:3(5Z,8Z,11Z)/20:1(11Z)/22:1(13Z)); TG(20:3(5Z,8Z,11Z)/20:1(11Z)/24:1(15Z)); TG(20:3(5Z,8Z,11Z)/20:1(11Z)/18:2(9Z,12Z)); TG(20:3(5Z,8Z,11Z)/20:1(11Z)/18:3(6Z,9Z,12Z)); TG(20:3(5Z,8Z,11Z)/20:1(11Z)/20:2n6); TG(20:3(5Z,8Z,11Z)/20:1(11Z)/20:3n6); TG(20:3(5Z,8Z,11Z)/20:1(11Z)/20:4(5Z,8Z,11Z,14Z)); TG(20:3(5Z,8Z,11Z)/20:1(11Z)/22:2(13Z,16Z)); TG(20:3(5Z,8Z,11Z)/20:1(11Z)/22:4(7Z,10Z,13Z,16Z)); TG(20:3(5Z,8Z,11Z)/20:1(11Z)/22:5(4Z,7Z,10Z,13Z,16Z)); TG(20:3(5Z,8Z,11Z)/20:1(11Z)/18:3(9Z,12Z,15Z)); TG(20:3(5Z,8Z,11Z)/20:1(11Z)/18:4(6Z,9Z,12Z,15Z)); TG(20:3(5Z,8Z,11Z)/20:1(11Z)/20:4(8Z,11Z,14Z,17Z)); TG(20:3(5Z,8Z,11Z)/20:1(11Z)/20:5(5Z,8Z,11Z,14Z,17Z)); TG(20:3(5Z,8Z,11Z)/20:1(11Z)/22:5(7Z,10Z,13Z,16Z,19Z)); TG(20:3(5Z,8Z,11Z)/20:1(11Z)/22:6(4Z,7Z,10Z,13Z,16Z,19Z)); TG(20:3(5Z,8Z,11Z)/20:1(11Z)/O-18:0); TG(20:3(5Z,8Z,11Z)/20:3(5Z,8Z,11Z)/20:3(5Z,8Z,11Z)); TG(20:3(5Z,8Z,11Z)/20:3(5Z,8Z,11Z)/22:1(13Z)); TG(20:3(5Z,8Z,11Z)/20:3(5Z,8Z,11Z)/24:1(15Z)); TG(20:3(5Z,8Z,11Z)/20:3(5Z,8Z,11Z)/18:2(9Z,12Z)); TG(20:3(5Z,8Z,11Z)/20:3(5Z,8Z,11Z)/18:3(6Z,9Z,12Z)); TG(20:3(5Z,8Z,11Z)/20:3(5Z,8Z,11Z)/20:2n6); TG(20:3(5Z,8Z,11Z)/20:3(5Z,8Z,11Z)/20:3n6); TG(20:3(5Z,8Z,11Z)/20:3(5Z,8Z,11Z)/20:4(5Z,8Z,11Z,14Z)); TG(20:3(5Z,8Z,11Z)/20:3(5Z,8Z,11Z)/22:2(13Z,16Z)); TG(20:3(5Z,8Z,11Z)/20:3(5Z,8Z,11Z)/22:4(7Z,10Z,13Z,16Z)); TG(20:3(5Z,8Z,11Z)/20:3(5Z,8Z,11Z)/22:5(4Z,7Z,10Z,13Z,16Z)); TG(20:3(5Z,8Z,11Z)/20:3(5Z,8Z,11Z)/18:3(9Z,12Z,15Z)); TG(20:3(5Z,8Z,11Z)/20:3(5Z,8Z,11Z)/18:4(6Z,9Z,12Z,15Z)); TG(20:3(5Z,8Z,11Z)/20:3(5Z,8Z,11Z)/20:4(8Z,11Z,14Z,17Z)); TG(20:3(5Z,8Z,11Z)/20:3(5Z,8Z,11Z)/20:5(5Z,8Z,11Z,14Z,17Z)); TG(20:3(5Z,8Z,11Z)/20:3(5Z,8Z,11Z)/22:5(7Z,10Z,13Z,16Z,19Z)); TG(20:3(5Z,8Z,11Z)/20:3(5Z,8Z,11Z)/22:6(4Z,7Z,10Z,13Z,16Z,19Z)); TG(20:3(5Z,8Z,11Z)/20:3(5Z,8Z,11Z)/O-18:0); TG(20:3(5Z,8Z,11Z)/22:1(13Z)/20:3(5Z,8Z,11Z)); TG(20:3(5Z,8Z,11Z)/22:1(13Z)/22:1(13Z)); TG(20:3(5Z,8Z,11Z)/22:1(13Z)/24:1(15Z)); TG(20:3(5Z,8Z,11Z)/22:1(13Z)/18:2(9Z,12Z)); TG(20:3(5Z,8Z,11Z)/22:1(13Z)/18:3(6Z,9Z,12Z)); TG(20:3(5Z,8Z,11Z)/22:1(13Z)/20:2n6); TG(20:3(5Z,8Z,11Z)/22:1(13Z)/20:3n6); TG(20:3(5Z,8Z,11Z)/22:1(13Z)/20:4(5Z,8Z,11Z,14Z)); TG(20:3(5Z,8Z,11Z)/22:1(13Z)/22:2(13Z,16Z)); TG(20:3(5Z,8Z,11Z)/22:1(13Z)/22:4(7Z,10Z,13Z,16Z)); TG(20:3(5Z,8Z,11Z)/22:1(13Z)/22:5(4Z,7Z,10Z,13Z,16Z)); TG(20:3(5Z,8Z,11Z)/22:1(13Z)/18:3(9Z,12Z,15Z)); TG(20:3(5Z,8Z,11Z)/22:1(13Z)/18:4(6Z,9Z,12Z,15Z)); TG(20:3(5Z,8Z,11Z)/22:1(13Z)/20:4(8Z,11Z,14Z,17Z)); TG(20:3(5Z,8Z,11Z)/22:1(13Z)/20:5(5Z,8Z,11Z,14Z,17Z)); TG(20:3(5Z,8Z,11Z)/22:1(13Z)/22:5(7Z,10Z,13Z,16Z,19Z)); TG(20:3(5Z,8Z,11Z)/22:1(13Z)/22:6(4Z,7Z,10Z,13Z,16Z,19Z)); TG(20:3(5Z,8Z,11Z)/22:1(13Z)/O-18:0); TG(20:3(5Z,8Z,11Z)/24:1(15Z)/20:3(5Z,8Z,11Z)); TG(20:3(5Z,8Z,11Z)/24:1(15Z)/22:1(13Z)); TG(20:3(5Z,8Z,11Z)/24:1(15Z)/24:1(15Z)); TG(20:3(5Z,8Z,11Z)/24:1(15Z)/18:2(9Z,12Z)); TG(20:3(5Z,8Z,11Z)/24:1(15Z)/18:3(6Z,9Z,12Z)); TG(20:3(5Z,8Z,11Z)/24:1(15Z)/20:2n6); TG(20:3(5Z,8Z,11Z)/24:1(15Z)/20:3n6); TG(20:3(5Z,8Z,11Z)/24:1(15Z)/20:4(5Z,8Z,11Z,14Z)); TG(20:3(5Z,8Z,11Z)/24:1(15Z)/22:2(13Z,16Z)); TG(20:3(5Z,8Z,11Z)/24:1(15Z)/22:4(7Z,10Z,13Z,16Z)); TG(20:3(5Z,8Z,11Z)/24:1(15Z)/22:5(4Z,7Z,10Z,13Z,16Z)); TG(20:3(5Z,8Z,11Z)/24:1(15Z)/18:3(9Z,12Z,15Z)); TG(20:3(5Z,8Z,11Z)/24:1(15Z)/18:4(6Z,9Z,12Z,15Z)); TG(20:3(5Z,8Z,11Z)/24:1(15Z)/20:4(8Z,11Z,14Z,17Z)); TG(20:3(5Z,8Z,11Z)/24:1(15Z)/20:5(5Z,8Z,11Z,14Z,17Z)); TG(20:3(5Z,8Z,11Z)/24:1(15Z)/22:5(7Z,10Z,13Z,16Z,19Z)); TG(20:3(5Z,8Z,11Z)/24:1(15Z)/22:6(4Z,7Z,10Z,13Z,16Z,19Z)); TG(20:3(5Z,8Z,11Z)/24:1(15Z)/O-18:0); TG(20:3(5Z,8Z,11Z)/18:2(9Z,12Z)/20:3(5Z,8Z,11Z)); TG(20:3(5Z,8Z,11Z)/18:2(9Z,12Z)/22:1(13Z)); TG(20:3(5Z,8Z,11Z)/18:2(9Z,12Z)/24:1(15Z)); TG(20:3(5Z,8Z,11Z)/18:2(9Z,12Z)/18:2(9Z,12Z)); TG(20:3(5Z,8Z,11Z)/18:2(9Z,12Z)/18:3(6Z,9Z,12Z)); TG(20:3(5Z,8Z,11Z)/18:2(9Z,12Z)/20:2n6); TG(20:3(5Z,8Z,11Z)/18:2(9Z,12Z)/20:3n6); TG(20:3(5Z,8Z,11Z)/18:2(9Z,12Z)/20:4(5Z,8Z,11Z,14Z)); TG(20:3(5Z,8Z,11Z)/18:2(9Z,12Z)/22:2(13Z,16Z)); TG(20:3(5Z,8Z,11Z)/18:2(9Z,12Z)/22:4(7Z,10Z,13Z,16Z)); TG(20:3(5Z,8Z,11Z)/18:2(9Z,12Z)/22:5(4Z,7Z,10Z,13Z,16Z)); TG(20:3(5Z,8Z,11Z)/18:2(9Z,12Z)/18:3(9Z,12Z,15Z)); TG(20:3(5Z,8Z,11Z)/18:2(9Z,12Z)/18:4(6Z,9Z,12Z,15Z)); TG(20:3(5Z,8Z,11Z)/18:2(9Z,12Z)/20:4(8Z,11Z,14Z,17Z)); TG(20:3(5Z,8Z,11Z)/18:2(9Z,12Z)/20:5(5Z,8Z,11Z,14Z,17Z)); TG(20:3(5Z,8Z,11Z)/18:2(9Z,12Z)/22:5(7Z,10Z,13Z,16Z,19Z)); TG(20:3(5Z,8Z,11Z)/18:2(9Z,12Z)/22:6(4Z,7Z,10Z,13Z,16Z,19Z)); TG(20:3(5Z,8Z,11Z)/18:2(9Z,12Z)/O-18:0); TG(20:3(5Z,8Z,11Z)/18:3(6Z,9Z,12Z)/20:3(5Z,8Z,11Z)); TG(20:3(5Z,8Z,11Z)/18:3(6Z,9Z,12Z)/22:1(13Z)); TG(20:3(5Z,8Z,11Z)/18:3(6Z,9Z,12Z)/24:1(15Z)); TG(20:3(5Z,8Z,11Z)/18:3(6Z,9Z,12Z)/18:2(9Z,12Z)); TG(20:3(5Z,8Z,11Z)/18:3(6Z,9Z,12Z)/18:3(6Z,9Z,12Z)); TG(20:3(5Z,8Z,11Z)/18:3(6Z,9Z,12Z)/20:2n6); TG(20:3(5Z,8Z,11Z)/18:3(6Z,9Z,12Z)/20:3n6); TG(20:3(5Z,8Z,11Z)/18:3(6Z,9Z,12Z)/20:4(5Z,8Z,11Z,14Z)); TG(20:3(5Z,8Z,11Z)/18:3(6Z,9Z,12Z)/22:2(13Z,16Z)); TG(20:3(5Z,8Z,11Z)/18:3(6Z,9Z,12Z)/22:4(7Z,10Z,13Z,16Z)); TG(20:3(5Z,8Z,11Z)/18:3(6Z,9Z,12Z)/22:5(4Z,7Z,10Z,13Z,16Z)); TG(20:3(5Z,8Z,11Z)/18:3(6Z,9Z,12Z)/18:3(9Z,12Z,15Z)); TG(20:3(5Z,8Z,11Z)/18:3(6Z,9Z,12Z)/18:4(6Z,9Z,12Z,15Z)); TG(20:3(5Z,8Z,11Z)/18:3(6Z,9Z,12Z)/20:4(8Z,11Z,14Z,17Z)); TG(20:3(5Z,8Z,11Z)/18:3(6Z,9Z,12Z)/20:5(5Z,8Z,11Z,14Z,17Z)); TG(20:3(5Z,8Z,11Z)/18:3(6Z,9Z,12Z)/22:5(7Z,10Z,13Z,16Z,19Z)); TG(20:3(5Z,8Z,11Z)/18:3(6Z,9Z,12Z)/22:6(4Z,7Z,10Z,13Z,16Z,19Z)); TG(20:3(5Z,8Z,11Z)/18:3(6Z,9Z,12Z)/O-18:0); TG(20:3(5Z,8Z,11Z)/20:2n6/20:3(5Z,8Z,11Z)); TG(20:3(5Z,8Z,11Z)/20:2n6/22:1(13Z)); TG(20:3(5Z,8Z,11Z)/20:2n6/24:1(15Z)); TG(20:3(5Z,8Z,11Z)/20:2n6/18:2(9Z,12Z)); TG(20:3(5Z,8Z,11Z)/20:2n6/18:3(6Z,9Z,12Z)); TG(20:3(5Z,8Z,11Z)/20:2n6/20:2n6); TG(20:3(5Z,8Z,11Z)/20:2n6/20:3n6); TG(20:3(5Z,8Z,11Z)/20:2n6/20:4(5Z,8Z,11Z,14Z)); TG(20:3(5Z,8Z,11Z)/20:2n6/22:2(13Z,16Z)); TG(20:3(5Z,8Z,11Z)/20:2n6/22:4(7Z,10Z,13Z,16Z)); TG(20:3(5Z,8Z,11Z)/20:2n6/22:5(4Z,7Z,10Z,13Z,16Z)); TG(20:3(5Z,8Z,11Z)/20:2n6/18:3(9Z,12Z,15Z)); TG(20:3(5Z,8Z,11Z)/20:2n6/18:4(6Z,9Z,12Z,15Z)); TG(20:3(5Z,8Z,11Z)/20:2n6/20:4(8Z,11Z,14Z,17Z)); TG(20:3(5Z,8Z,11Z)/20:2n6/20:5(5Z,8Z,11Z,14Z,17Z)); TG(20:3(5Z,8Z,11Z)/20:2n6/22:5(7Z,10Z,13Z,16Z,19Z)); TG(20:3(5Z,8Z,11Z)/20:2n6/22:6(4Z,7Z,10Z,13Z,16Z,19Z)); TG(20:3(5Z,8Z,11Z)/20:2n6/O-18:0); TG(20:3(5Z,8Z,11Z)/20:3n6/20:3(5Z,8Z,11Z)); TG(20:3(5Z,8Z,11Z)/20:3n6/22:1(13Z)); TG(20:3(5Z,8Z,11Z)/20:3n6/24:1(15Z)); TG(20:3(5Z,8Z,11Z)/20:3n6/18:2(9Z,12Z)); TG(20:3(5Z,8Z,11Z)/20:3n6/18:3(6Z,9Z,12Z)); TG(20:3(5Z,8Z,11Z)/20:3n6/20:2n6); TG(20:3(5Z,8Z,11Z)/20:3n6/20:3n6); TG(20:3(5Z,8Z,11Z)/20:3n6/20:4(5Z,8Z,11Z,14Z)); TG(20:3(5Z,8Z,11Z)/20:3n6/22:2(13Z,16Z)); TG(20:3(5Z,8Z,11Z)/20:3n6/22:4(7Z,10Z,13Z,16Z)); TG(20:3(5Z,8Z,11Z)/20:3n6/22:5(4Z,7Z,10Z,13Z,16Z)); TG(20:3(5Z,8Z,11Z)/20:3n6/18:3(9Z,12Z,15Z)); TG(20:3(5Z,8Z,11Z)/20:3n6/18:4(6Z,9Z,12Z,15Z)); TG(20:3(5Z,8Z,11Z)/20:3n6/20:4(8Z,11Z,14Z,17Z)); TG(20:3(5Z,8Z,11Z)/20:3n6/20:5(5Z,8Z,11Z,14Z,17Z)); TG(20:3(5Z,8Z,11Z)/20:3n6/22:5(7Z,10Z,13Z,16Z,19Z)); TG(20:3(5Z,8Z,11Z)/20:3n6/22:6(4Z,7Z,10Z,13Z,16Z,19Z)); TG(20:3(5Z,8Z,11Z)/20:3n6/O-18:0); TG(20:3(5Z,8Z,11Z)/20:4(5Z,8Z,11Z,14Z)/20:3(5Z,8Z,11Z)); TG(20:3(5Z,8Z,11Z)/20:4(5Z,8Z,11Z,14Z)/22:1(13Z)); TG(20:3(5Z,8Z,11Z)/20:4(5Z,8Z,11Z,14Z)/24:1(15Z)); TG(20:3(5Z,8Z,11Z)/20:4(5Z,8Z,11Z,14Z)/18:2(9Z,12Z)); TG(20:3(5Z,8Z,11Z)/20:4(5Z,8Z,11Z,14Z)/18:3(6Z,9Z,12Z)); TG(20:3(5Z,8Z,11Z)/20:4(5Z,8Z,11Z,14Z)/20:2n6); TG(20:3(5Z,8Z,11Z)/20:4(5Z,8Z,11Z,14Z)/20:3n6); TG(20:3(5Z,8Z,11Z)/20:4(5Z,8Z,11Z,14Z)/20:4(5Z,8Z,11Z,14Z)); TG(20:3(5Z,8Z,11Z)/20:4(5Z,8Z,11Z,14Z)/22:2(13Z,16Z)); TG(20:3(5Z,8Z,11Z)/20:4(5Z,8Z,11Z,14Z)/22:4(7Z,10Z,13Z,16Z)); TG(20:3(5Z,8Z,11Z)/20:4(5Z,8Z,11Z,14Z)/22:5(4Z,7Z,10Z,13Z,16Z)); TG(20:3(5Z,8Z,11Z)/20:4(5Z,8Z,11Z,14Z)/18:3(9Z,12Z,15Z)); TG(20:3(5Z,8Z,11Z)/20:4(5Z,8Z,11Z,14Z)/18:4(6Z,9Z,12Z,15Z)); TG(20:3(5Z,8Z,11Z)/20:4(5Z,8Z,11Z,14Z)/20:4(8Z,11Z,14Z,17Z)); TG(20:3(5Z,8Z,11Z)/20:4(5Z,8Z,11Z,14Z)/20:5(5Z,8Z,11Z,14Z,17Z)); TG(20:3(5Z,8Z,11Z)/20:4(5Z,8Z,11Z,14Z)/22:5(7Z,10Z,13Z,16Z,19Z)); TG(20:3(5Z,8Z,11Z)/20:4(5Z,8Z,11Z,14Z)/22:6(4Z,7Z,10Z,13Z,16Z,19Z)); TG(20:3(5Z,8Z,11Z)/20:4(5Z,8Z,11Z,14Z)/O-18:0); TG(20:3(5Z,8Z,11Z)/22:2(13Z,16Z)/20:3(5Z,8Z,11Z)); TG(20:3(5Z,8Z,11Z)/22:2(13Z,16Z)/22:1(13Z)); TG(20:3(5Z,8Z,11Z)/22:2(13Z,16Z)/24:1(15Z)); TG(20:3(5Z,8Z,11Z)/22:2(13Z,16Z)/18:2(9Z,12Z)); TG(20:3(5Z,8Z,11Z)/22:2(13Z,16Z)/18:3(6Z,9Z,12Z)); TG(20:3(5Z,8Z,11Z)/22:2(13Z,16Z)/20:2n6); TG(20:3(5Z,8Z,11Z)/22:2(13Z,16Z)/20:3n6); TG(20:3(5Z,8Z,11Z)/22:2(13Z,16Z)/20:4(5Z,8Z,11Z,14Z)); TG(20:3(5Z,8Z,11Z)/22:2(13Z,16Z)/22:2(13Z,16Z)); TG(20:3(5Z,8Z,11Z)/22:2(13Z,16Z)/22:4(7Z,10Z,13Z,16Z)); TG(20:3(5Z,8Z,11Z)/22:2(13Z,16Z)/22:5(4Z,7Z,10Z,13Z,16Z)); TG(20:3(5Z,8Z,11Z)/22:2(13Z,16Z)/18:3(9Z,12Z,15Z)); TG(20:3(5Z,8Z,11Z)/22:2(13Z,16Z)/18:4(6Z,9Z,12Z,15Z)); TG(20:3(5Z,8Z,11Z)/22:2(13Z,16Z)/20:4(8Z,11Z,14Z,17Z)); TG(20:3(5Z,8Z,11Z)/22:2(13Z,16Z)/20:5(5Z,8Z,11Z,14Z,17Z)); TG(20:3(5Z,8Z,11Z)/22:2(13Z,16Z)/22:5(7Z,10Z,13Z,16Z,19Z)); TG(20:3(5Z,8Z,11Z)/22:2(13Z,16Z)/22:6(4Z,7Z,10Z,13Z,16Z,19Z)); TG(20:3(5Z,8Z,11Z)/22:2(13Z,16Z)/O-18:0); TG(20:3(5Z,8Z,11Z)/22:4(7Z,10Z,13Z,16Z)/20:3(5Z,8Z,11Z)); TG(20:3(5Z,8Z,11Z)/22:4(7Z,10Z,13Z,16Z)/22:1(13Z)); TG(20:3(5Z,8Z,11Z)/22:4(7Z,10Z,13Z,16Z)/24:1(15Z)); TG(20:3(5Z,8Z,11Z)/22:4(7Z,10Z,13Z,16Z)/18:2(9Z,12Z)); TG(20:3(5Z,8Z,11Z)/22:4(7Z,10Z,13Z,16Z)/18:3(6Z,9Z,12Z)); TG(20:3(5Z,8Z,11Z)/22:4(7Z,10Z,13Z,16Z)/20:2n6); TG(20:3(5Z,8Z,11Z)/22:4(7Z,10Z,13Z,16Z)/20:3n6); TG(20:3(5Z,8Z,11Z)/22:4(7Z,10Z,13Z,16Z)/20:4(5Z,8Z,11Z,14Z)); TG(20:3(5Z,8Z,11Z)/22:4(7Z,10Z,13Z,16Z)/22:2(13Z,16Z)); TG(20:3(5Z,8Z,11Z)/22:4(7Z,10Z,13Z,16Z)/22:4(7Z,10Z,13Z,16Z)); TG(20:3(5Z,8Z,11Z)/22:4(7Z,10Z,13Z,16Z)/22:5(4Z,7Z,10Z,13Z,16Z)); TG(20:3(5Z,8Z,11Z)/22:4(7Z,10Z,13Z,16Z)/18:3(9Z,12Z,15Z)); TG(20:3(5Z,8Z,11Z)/22:4(7Z,10Z,13Z,16Z)/18:4(6Z,9Z,12Z,15Z)); TG(20:3(5Z,8Z,11Z)/22:4(7Z,10Z,13Z,16Z)/20:4(8Z,11Z,14Z,17Z)); TG(20:3(5Z,8Z,11Z)/22:4(7Z,10Z,13Z,16Z)/20:5(5Z,8Z,11Z,14Z,17Z)); TG(20:3(5Z,8Z,11Z)/22:4(7Z,10Z,13Z,16Z)/22:5(7Z,10Z,13Z,16Z,19Z)); TG(20:3(5Z,8Z,11Z)/22:4(7Z,10Z,13Z,16Z)/22:6(4Z,7Z,10Z,13Z,16Z,19Z)); TG(20:3(5Z,8Z,11Z)/22:4(7Z,10Z,13Z,16Z)/O-18:0); TG(20:3(5Z,8Z,11Z)/22:5(4Z,7Z,10Z,13Z,16Z)/20:3(5Z,8Z,11Z)); TG(20:3(5Z,8Z,11Z)/22:5(4Z,7Z,10Z,13Z,16Z)/22:1(13Z)); TG(20:3(5Z,8Z,11Z)/22:5(4Z,7Z,10Z,13Z,16Z)/24:1(15Z)); TG(20:3(5Z,8Z,11Z)/22:5(4Z,7Z,10Z,13Z,16Z)/18:2(9Z,12Z)); TG(20:3(5Z,8Z,11Z)/22:5(4Z,7Z,10Z,13Z,16Z)/18:3(6Z,9Z,12Z)); TG(20:3(5Z,8Z,11Z)/22:5(4Z,7Z,10Z,13Z,16Z)/20:2n6); TG(20:3(5Z,8Z,11Z)/22:5(4Z,7Z,10Z,13Z,16Z)/20:3n6); TG(20:3(5Z,8Z,11Z)/22:5(4Z,7Z,10Z,13Z,16Z)/20:4(5Z,8Z,11Z,14Z)); TG(20:3(5Z,8Z,11Z)/22:5(4Z,7Z,10Z,13Z,16Z)/22:2(13Z,16Z)); TG(20:3(5Z,8Z,11Z)/22:5(4Z,7Z,10Z,13Z,16Z)/22:4(7Z,10Z,13Z,16Z)); TG(20:3(5Z,8Z,11Z)/22:5(4Z,7Z,10Z,13Z,16Z)/22:5(4Z,7Z,10Z,13Z,16Z)); TG(20:3(5Z,8Z,11Z)/22:5(4Z,7Z,10Z,13Z,16Z)/18:3(9Z,12Z,15Z)); TG(20:3(5Z,8Z,11Z)/22:5(4Z,7Z,10Z,13Z,16Z)/18:4(6Z,9Z,12Z,15Z)); TG(20:3(5Z,8Z,11Z)/22:5(4Z,7Z,10Z,13Z,16Z)/20:4(8Z,11Z,14Z,17Z)); TG(20:3(5Z,8Z,11Z)/22:5(4Z,7Z,10Z,13Z,16Z)/20:5(5Z,8Z,11Z,14Z,17Z)); TG(20:3(5Z,8Z,11Z)/22:5(4Z,7Z,10Z,13Z,16Z)/22:5(7Z,10Z,13Z,16Z,19Z)); TG(20:3(5Z,8Z,11Z)/22:5(4Z,7Z,10Z,13Z,16Z)/22:6(4Z,7Z,10Z,13Z,16Z,19Z)); TG(20:3(5Z,8Z,11Z)/22:5(4Z,7Z,10Z,13Z,16Z)/O-18:0); TG(20:3(5Z,8Z,11Z)/18:3(9Z,12Z,15Z)/20:3(5Z,8Z,11Z)); TG(20:3(5Z,8Z,11Z)/18:3(9Z,12Z,15Z)/22:1(13Z)); TG(20:3(5Z,8Z,11Z)/18:3(9Z,12Z,15Z)/24:1(15Z)); TG(20:3(5Z,8Z,11Z)/18:3(9Z,12Z,15Z)/18:2(9Z,12Z)); TG(20:3(5Z,8Z,11Z)/18:3(9Z,12Z,15Z)/18:3(6Z,9Z,12Z)); TG(20:3(5Z,8Z,11Z)/18:3(9Z,12Z,15Z)/20:2n6); TG(20:3(5Z,8Z,11Z)/18:3(9Z,12Z,15Z)/20:3n6); TG(20:3(5Z,8Z,11Z)/18:3(9Z,12Z,15Z)/20:4(5Z,8Z,11Z,14Z)); TG(20:3(5Z,8Z,11Z)/18:3(9Z,12Z,15Z)/22:2(13Z,16Z)); TG(20:3(5Z,8Z,11Z)/18:3(9Z,12Z,15Z)/22:4(7Z,10Z,13Z,16Z)); TG(20:3(5Z,8Z,11Z)/18:3(9Z,12Z,15Z)/22:5(4Z,7Z,10Z,13Z,16Z)); TG(20:3(5Z,8Z,11Z)/18:3(9Z,12Z,15Z)/18:3(9Z,12Z,15Z)); TG(20:3(5Z,8Z,11Z)/18:3(9Z,12Z,15Z)/18:4(6Z,9Z,12Z,15Z)); TG(20:3(5Z,8Z,11Z)/18:3(9Z,12Z,15Z)/20:4(8Z,11Z,14Z,17Z)); TG(20:3(5Z,8Z,11Z)/18:3(9Z,12Z,15Z)/20:5(5Z,8Z,11Z,14Z,17Z)); TG(20:3(5Z,8Z,11Z)/18:3(9Z,12Z,15Z)/22:5(7Z,10Z,13Z,16Z,19Z)); TG(20:3(5Z,8Z,11Z)/18:3(9Z,12Z,15Z)/22:6(4Z,7Z,10Z,13Z,16Z,19Z)); TG(20:3(5Z,8Z,11Z)/18:3(9Z,12Z,15Z)/O-18:0); TG(20:3(5Z,8Z,11Z)/18:4(6Z,9Z,12Z,15Z)/20:3(5Z,8Z,11Z)); TG(20:3(5Z,8Z,11Z)/18:4(6Z,9Z,12Z,15Z)/22:1(13Z)); TG(20:3(5Z,8Z,11Z)/18:4(6Z,9Z,12Z,15Z)/24:1(15Z)); TG(20:3(5Z,8Z,11Z)/18:4(6Z,9Z,12Z,15Z)/18:2(9Z,12Z)); TG(20:3(5Z,8Z,11Z)/18:4(6Z,9Z,12Z,15Z)/18:3(6Z,9Z,12Z)); TG(20:3(5Z,8Z,11Z)/18:4(6Z,9Z,12Z,15Z)/20:2n6); TG(20:3(5Z,8Z,11Z)/18:4(6Z,9Z,12Z,15Z)/20:3n6); TG(20:3(5Z,8Z,11Z)/18:4(6Z,9Z,12Z,15Z)/20:4(5Z,8Z,11Z,14Z)); TG(20:3(5Z,8Z,11Z)/18:4(6Z,9Z,12Z,15Z)/22:2(13Z,16Z)); TG(20:3(5Z,8Z,11Z)/18:4(6Z,9Z,12Z,15Z)/22:4(7Z,10Z,13Z,16Z)); TG(20:3(5Z,8Z,11Z)/18:4(6Z,9Z,12Z,15Z)/22:5(4Z,7Z,10Z,13Z,16Z)); TG(20:3(5Z,8Z,11Z)/18:4(6Z,9Z,12Z,15Z)/18:3(9Z,12Z,15Z)); TG(20:3(5Z,8Z,11Z)/18:4(6Z,9Z,12Z,15Z)/18:4(6Z,9Z,12Z,15Z)); TG(20:3(5Z,8Z,11Z)/18:4(6Z,9Z,12Z,15Z)/20:4(8Z,11Z,14Z,17Z)); TG(20:3(5Z,8Z,11Z)/18:4(6Z,9Z,12Z,15Z)/20:5(5Z,8Z,11Z,14Z,17Z)); TG(20:3(5Z,8Z,11Z)/18:4(6Z,9Z,12Z,15Z)/22:5(7Z,10Z,13Z,16Z,19Z)); TG(20:3(5Z,8Z,11Z)/18:4(6Z,9Z,12Z,15Z)/22:6(4Z,7Z,10Z,13Z,16Z,19Z)); TG(20:3(5Z,8Z,11Z)/18:4(6Z,9Z,12Z,15Z)/O-18:0); TG(20:3(5Z,8Z,11Z)/20:4(8Z,11Z,14Z,17Z)/20:3(5Z,8Z,11Z)); TG(20:3(5Z,8Z,11Z)/20:4(8Z,11Z,14Z,17Z)/22:1(13Z)); TG(20:3(5Z,8Z,11Z)/20:4(8Z,11Z,14Z,17Z)/24:1(15Z)); TG(20:3(5Z,8Z,11Z)/20:4(8Z,11Z,14Z,17Z)/18:2(9Z,12Z)); TG(20:3(5Z,8Z,11Z)/20:4(8Z,11Z,14Z,17Z)/18:3(6Z,9Z,12Z)); TG(20:3(5Z,8Z,11Z)/20:4(8Z,11Z,14Z,17Z)/20:2n6); TG(20:3(5Z,8Z,11Z)/20:4(8Z,11Z,14Z,17Z)/20:3n6); TG(20:3(5Z,8Z,11Z)/20:4(8Z,11Z,14Z,17Z)/20:4(5Z,8Z,11Z,14Z)); TG(20:3(5Z,8Z,11Z)/20:4(8Z,11Z,14Z,17Z)/22:2(13Z,16Z)); TG(20:3(5Z,8Z,11Z)/20:4(8Z,11Z,14Z,17Z)/22:4(7Z,10Z,13Z,16Z)); TG(20:3(5Z,8Z,11Z)/20:4(8Z,11Z,14Z,17Z)/22:5(4Z,7Z,10Z,13Z,16Z)); TG(20:3(5Z,8Z,11Z)/20:4(8Z,11Z,14Z,17Z)/18:3(9Z,12Z,15Z)); TG(20:3(5Z,8Z,11Z)/20:4(8Z,11Z,14Z,17Z)/18:4(6Z,9Z,12Z,15Z)); TG(20:3(5Z,8Z,11Z)/20:4(8Z,11Z,14Z,17Z)/20:4(8Z,11Z,14Z,17Z)); TG(20:3(5Z,8Z,11Z)/20:4(8Z,11Z,14Z,17Z)/20:5(5Z,8Z,11Z,14Z,17Z)); TG(20:3(5Z,8Z,11Z)/20:4(8Z,11Z,14Z,17Z)/22:5(7Z,10Z,13Z,16Z,19Z)); TG(20:3(5Z,8Z,11Z)/20:4(8Z,11Z,14Z,17Z)/22:6(4Z,7Z,10Z,13Z,16Z,19Z)); TG(20:3(5Z,8Z,11Z)/20:4(8Z,11Z,14Z,17Z)/O-18:0); TG(20:3(5Z,8Z,11Z)/20:5(5Z,8Z,11Z,14Z,17Z)/20:3(5Z,8Z,11Z)); TG(20:3(5Z,8Z,11Z)/20:5(5Z,8Z,11Z,14Z,17Z)/22:1(13Z)); TG(20:3(5Z,8Z,11Z)/20:5(5Z,8Z,11Z,14Z,17Z)/24:1(15Z)); TG(20:3(5Z,8Z,11Z)/20:5(5Z,8Z,11Z,14Z,17Z)/18:2(9Z,12Z)); TG(20:3(5Z,8Z,11Z)/20:5(5Z,8Z,11Z,14Z,17Z)/18:3(6Z,9Z,12Z)); TG(20:3(5Z,8Z,11Z)/20:5(5Z,8Z,11Z,14Z,17Z)/20:2n6); TG(20:3(5Z,8Z,11Z)/20:5(5Z,8Z,11Z,14Z,17Z)/20:3n6); TG(20:3(5Z,8Z,11Z)/20:5(5Z,8Z,11Z,14Z,17Z)/20:4(5Z,8Z,11Z,14Z)); TG(20:3(5Z,8Z,11Z)/20:5(5Z,8Z,11Z,14Z,17Z)/22:2(13Z,16Z)); TG(20:3(5Z,8Z,11Z)/20:5(5Z,8Z,11Z,14Z,17Z)/22:4(7Z,10Z,13Z,16Z)); TG(20:3(5Z,8Z,11Z)/20:5(5Z,8Z,11Z,14Z,17Z)/22:5(4Z,7Z,10Z,13Z,16Z)); TG(20:3(5Z,8Z,11Z)/20:5(5Z,8Z,11Z,14Z,17Z)/18:3(9Z,12Z,15Z)); TG(20:3(5Z,8Z,11Z)/20:5(5Z,8Z,11Z,14Z,17Z)/18:4(6Z,9Z,12Z,15Z)); TG(20:3(5Z,8Z,11Z)/20:5(5Z,8Z,11Z,14Z,17Z)/20:4(8Z,11Z,14Z,17Z)); TG(20:3(5Z,8Z,11Z)/20:5(5Z,8Z,11Z,14Z,17Z)/20:5(5Z,8Z,11Z,14Z,17Z)); TG(20:3(5Z,8Z,11Z)/20:5(5Z,8Z,11Z,14Z,17Z)/22:5(7Z,10Z,13Z,16Z,19Z)); TG(20:3(5Z,8Z,11Z)/20:5(5Z,8Z,11Z,14Z,17Z)/22:6(4Z,7Z,10Z,13Z,16Z,19Z)); TG(20:3(5Z,8Z,11Z)/20:5(5Z,8Z,11Z,14Z,17Z)/O-18:0); TG(20:3(5Z,8Z,11Z)/22:5(7Z,10Z,13Z,16Z,19Z)/20:3(5Z,8Z,11Z)); TG(20:3(5Z,8Z,11Z)/22:5(7Z,10Z,13Z,16Z,19Z)/22:1(13Z)); TG(20:3(5Z,8Z,11Z)/22:5(7Z,10Z,13Z,16Z,19Z)/24:1(15Z)); TG(20:3(5Z,8Z,11Z)/22:5(7Z,10Z,13Z,16Z,19Z)/18:2(9Z,12Z)); TG(20:3(5Z,8Z,11Z)/22:5(7Z,10Z,13Z,16Z,19Z)/18:3(6Z,9Z,12Z)); TG(20:3(5Z,8Z,11Z)/22:5(7Z,10Z,13Z,16Z,19Z)/20:2n6); TG(20:3(5Z,8Z,11Z)/22:5(7Z,10Z,13Z,16Z,19Z)/20:3n6); TG(20:3(5Z,8Z,11Z)/22:5(7Z,10Z,13Z,16Z,19Z)/20:4(5Z,8Z,11Z,14Z)); TG(20:3(5Z,8Z,11Z)/22:5(7Z,10Z,13Z,16Z,19Z)/22:2(13Z,16Z)); TG(20:3(5Z,8Z,11Z)/22:5(7Z,10Z,13Z,16Z,19Z)/22:4(7Z,10Z,13Z,16Z)); TG(20:3(5Z,8Z,11Z)/22:5(7Z,10Z,13Z,16Z,19Z)/22:5(4Z,7Z,10Z,13Z,16Z)); TG(20:3(5Z,8Z,11Z)/22:5(7Z,10Z,13Z,16Z,19Z)/18:3(9Z,12Z,15Z)); TG(20:3(5Z,8Z,11Z)/22:5(7Z,10Z,13Z,16Z,19Z)/18:4(6Z,9Z,12Z,15Z)); TG(20:3(5Z,8Z,11Z)/22:5(7Z,10Z,13Z,16Z,19Z)/20:4(8Z,11Z,14Z,17Z)); TG(20:3(5Z,8Z,11Z)/22:5(7Z,10Z,13Z,16Z,19Z)/20:5(5Z,8Z,11Z,14Z,17Z)); TG(20:3(5Z,8Z,11Z)/22:5(7Z,10Z,13Z,16Z,19Z)/22:5(7Z,10Z,13Z,16Z,19Z)); TG(20:3(5Z,8Z,11Z)/22:5(7Z,10Z,13Z,16Z,19Z)/22:6(4Z,7Z,10Z,13Z,16Z,19Z)); TG(20:3(5Z,8Z,11Z)/22:5(7Z,10Z,13Z,16Z,19Z)/O-18:0); TG(20:3(5Z,8Z,11Z)/22:6(4Z,7Z,10Z,13Z,16Z,19Z)/20:3(5Z,8Z,11Z)); TG(20:3(5Z,8Z,11Z)/22:6(4Z,7Z,10Z,13Z,16Z,19Z)/22:1(13Z)); TG(20:3(5Z,8Z,11Z)/22:6(4Z,7Z,10Z,13Z,16Z,19Z)/24:1(15Z)); TG(20:3(5Z,8Z,11Z)/22:6(4Z,7Z,10Z,13Z,16Z,19Z)/18:2(9Z,12Z)); TG(20:3(5Z,8Z,11Z)/22:6(4Z,7Z,10Z,13Z,16Z,19Z)/18:3(6Z,9Z,12Z)); TG(20:3(5Z,8Z,11Z)/22:6(4Z,7Z,10Z,13Z,16Z,19Z)/20:2n6); TG(20:3(5Z,8Z,11Z)/22:6(4Z,7Z,10Z,13Z,16Z,19Z)/20:3n6); TG(20:3(5Z,8Z,11Z)/22:6(4Z,7Z,10Z,13Z,16Z,19Z)/20:4(5Z,8Z,11Z,14Z)); TG(20:3(5Z,8Z,11Z)/22:6(4Z,7Z,10Z,13Z,16Z,19Z)/22:2(13Z,16Z)); TG(20:3(5Z,8Z,11Z)/22:6(4Z,7Z,10Z,13Z,16Z,19Z)/22:4(7Z,10Z,13Z,16Z)); TG(20:3(5Z,8Z,11Z)/22:6(4Z,7Z,10Z,13Z,16Z,19Z)/22:5(4Z,7Z,10Z,13Z,16Z)); TG(20:3(5Z,8Z,11Z)/22:6(4Z,7Z,10Z,13Z,16Z,19Z)/18:3(9Z,12Z,15Z)); TG(20:3(5Z,8Z,11Z)/22:6(4Z,7Z,10Z,13Z,16Z,19Z)/18:4(6Z,9Z,12Z,15Z)); TG(20:3(5Z,8Z,11Z)/22:6(4Z,7Z,10Z,13Z,16Z,19Z)/20:4(8Z,11Z,14Z,17Z)); TG(20:3(5Z,8Z,11Z)/22:6(4Z,7Z,10Z,13Z,16Z,19Z)/20:5(5Z,8Z,11Z,14Z,17Z)); TG(20:3(5Z,8Z,11Z)/22:6(4Z,7Z,10Z,13Z,16Z,19Z)/22:5(7Z,10Z,13Z,16Z,19Z)); TG(20:3(5Z,8Z,11Z)/22:6(4Z,7Z,10Z,13Z,16Z,19Z)/22:6(4Z,7Z,10Z,13Z,16Z,19Z)); TG(20:3(5Z,8Z,11Z)/22:6(4Z,7Z,10Z,13Z,16Z,19Z)/O-18:0); TG(20:3(5Z,8Z,11Z)/O-18:0/20:3(5Z,8Z,11Z)); TG(20:3(5Z,8Z,11Z)/O-18:0/22:1(13Z)); TG(20:3(5Z,8Z,11Z)/O-18:0/24:1(15Z)); TG(20:3(5Z,8Z,11Z)/O-18:0/18:2(9Z,12Z)); TG(20:3(5Z,8Z,11Z)/O-18:0/18:3(6Z,9Z,12Z)); TG(20:3(5Z,8Z,11Z)/O-18:0/20:2n6); TG(20:3(5Z,8Z,11Z)/O-18:0/20:3n6); TG(20:3(5Z,8Z,11Z)/O-18:0/20:4(5Z,8Z,11Z,14Z)); TG(20:3(5Z,8Z,11Z)/O-18:0/22:2(13Z,16Z)); TG(20:3(5Z,8Z,11Z)/O-18:0/22:4(7Z,10Z,13Z,16Z)); TG(20:3(5Z,8Z,11Z)/O-18:0/22:5(4Z,7Z,10Z,13Z,16Z)); TG(20:3(5Z,8Z,11Z)/O-18:0/18:3(9Z,12Z,15Z)); TG(20:3(5Z,8Z,11Z)/O-18:0/18:4(6Z,9Z,12Z,15Z)); TG(20:3(5Z,8Z,11Z)/O-18:0/20:4(8Z,11Z,14Z,17Z)); TG(20:3(5Z,8Z,11Z)/O-18:0/20:5(5Z,8Z,11Z,14Z,17Z)); TG(20:3(5Z,8Z,11Z)/O-18:0/22:5(7Z,10Z,13Z,16Z,19Z)); TG(20:3(5Z,8Z,11Z)/O-18:0/22:6(4Z,7Z,10Z,13Z,16Z,19Z)); TG(22:1(13Z)/14:0/22:1(13Z)); TG(22:1(13Z)/14:0/24:1(15Z)); TG(22:1(13Z)/14:0/18:2(9Z,12Z)); TG(22:1(13Z)/14:0/18:3(6Z,9Z,12Z)); TG(22:1(13Z)/14:0/20:2n6); TG(22:1(13Z)/14:0/20:3n6); TG(22:1(13Z)/14:0/20:4(5Z,8Z,11Z,14Z)); TG(22:1(13Z)/14:0/22:2(13Z,16Z)); TG(22:1(13Z)/14:0/22:4(7Z,10Z,13Z,16Z)); TG(22:1(13Z)/14:0/22:5(4Z,7Z,10Z,13Z,16Z)); TG(22:1(13Z)/14:0/18:3(9Z,12Z,15Z)); TG(22:1(13Z)/14:0/18:4(6Z,9Z,12Z,15Z))

Protein: Phospholipase B1, membrane-associated (gene PLB1, UniProt Q6P1J6, HMDBP07301, locus 2p23.2); also called Lysophospholipase, PLB/LIP, Phospholipase A2, Phospholipase B, Phospholipase B/lipase, hPLB (part 18 of 36)